AGORA2 Enterococcus faecalis B2255: Squalene and cholesterol synthesis
Organism: Enterococcus faecalis B2255
5 reactions and 5 genes.

reaction | equation | compartment | EC | gene rule | PMID
HMGCOAS: Hydroxymethylglutaryl CoA synthase | CoA + H+ + Hydroxymethylglutaryl-CoA <-> Acetoacetyl-CoA + Acetyl-CoA + H2O | cytosol | 2.3.3.10 | S9S_RS11175 | -
MEVK1c: Mevalonate Kinase (ATP) Cytosol | ATP + (R)-mevalonate -> (R)-5-phosphonatomevalonate(3-) + ADP + H+ | cytosol | - | S9S_RS08830 | -
PMEVKc: Phosphomevalonate Kinase, Cytosol | (R)-5-phosphonatomevalonate(3-) + ATP -> (R)-5-Diphosphomevalonate + ADP | cytosol | - | S9S_RS08820 | -
DPMVDc: Diphosphomevalonate Decarboxylase, Cytosol | (R)-5-Diphosphomevalonate + ATP -> ADP + CO2 + Isopentenyl diphosphate + phosphate | cytosol | - | S9S_RS08825 | -
IPDDI: Isopentenyl-Diphosphate D-Isomerase | Isopentenyl diphosphate <-> Dimethylallyl diphosphate | cytosol | 5.3.3.2 | S9S_RS08815 | -

Genes: S9S_RS08825, S9S_RS11175, S9S_RS08815, S9S_RS08830, S9S_RS08820